R_gnavus (DriesClose/Validation-PaRMMoSaHN): PEPTIDOGLYCANSYN-PWY2
Organism: an organism or community that the file does not name
14 reactions and 10 genes.

reaction | equation | compartment | EC | gene rule | PMID
rxn00193_c0: glutamate racemase | L-Glutamate <=> D-Glutamate | cytosol | 5.1.1.3 | BPNJPA_02175 | -
rxn02008_c0: UDP-N-acetylmuramoyl-L-alanine:D-glutamate ligase(ADP-forming) | ATP + D-Glutamate + UDP-N-acetylmuramoyl-L-alanine => Phosphate + H+ + ADP + UDP-N-acetylmuramoyl-L-alanyl-D-glutamate | cytosol | 6.3.2.9 | BPNJPA_05765 | -
rxn02011_c0: UDP-N-acetylmuramoyl-L-alanyl-D-glutamate:(L)-meso-2,6-diaminoheptanedioate gamma-ligase (ADP-forming) | ATP + meso-2,6-Diaminopimelate + UDP-N-acetylmuramoyl-L-alanyl-D-glutamate => Phosphate + H+ + ADP + UDP-N-acetylmuramoyl-L-alanyl-D-gamma-glutamyl-meso-2-6-diaminopimelate | cytosol | 6.3.2.13 | BPNJPA_04335 | -
rxn03164_c0: UDP-N-acetylmuramoyl-L-alanyl-D-glutamyl-meso-2,6-diaminoheptanedioate:D-alanyl-D-alanine ligase(ADP-forming) | ATP + Ala-Ala + UDP-N-acetylmuramoyl-L-alanyl-D-gamma-glutamyl-meso-2-6-diaminopimelate => Phosphate + H+ + ADP + UDP-N-acetylmuramoyl-L-alanyl-D-glutamyl-6-carboxy-L-lysyl-D-alanyl- D-alanine | cytosol | 6.3.2.10 | BPNJPA_02250 | -
rxn03904_c0: UDP-N-acetylmuramoyl-L-alanyl-gamma-D-glutamyl-meso-2,6-diaminopimeloyl-D-alanyl-D-alanine:undecaprenyl-phosphate phospho-N-acetylmuramoyl-pentapeptide-transferase | Undecaprenylphosphate + UDP-N-acetylmuramoyl-L-alanyl-D-glutamyl-6-carboxy-L-lysyl-D-alanyl- D-alanine <=> UMP + Undecaprenyl-diphospho-N-acetylmuramoyl-L-alanyl-D-glutamyl-meso-2-6-diaminopimeloyl-D-alanyl-D-alanine | cytosol | 2.7.8.13 | BPNJPA_05760 | -
rxn03903_c0: UDPMurAc(oyl-L-Ala-D-gamma-Glu-L-Lys-D-Ala-D-Ala):undecaprenyl-phosphate phospho-N-acetylmuramoyl-pentapeptide-transferase | Undecaprenylphosphate + UDPMurAc(oyl-L-Ala-D-gamma-Glu-L-Lys-D-Ala-D-Ala) <=> UMP + MurAc(oyl-L-Ala-D-gamma-Glu-L-Lys-D-Ala-D-Ala)-diphospho- undecaprenol | cytosol | 2.7.8.13 | BPNJPA_05760 | -
rxn03933_c0: UDP-N-acetyl-D-glucosamine:N-acetyl-alpha-D-muramyl(oyl-L-Ala-gamma-D-Glu-L-Lys-D-Ala-D-Ala)-diphosphoundecaprenol 4-beta-N-acetylglucosaminlytransferase | UDP-N-acetylglucosamine + MurAc(oyl-L-Ala-D-gamma-Glu-L-Lys-D-Ala-D-Ala)-diphospho- undecaprenol <=> UDP + Undecaprenyl-diphospho-N-acetylmuramoyl-(N-acetylglucosamine)-L-alanyl-gamma-D-glutamyl-L-lysyl-D-alanyl-D-alanine | cytosol | 2.4.1.227 | BPNJPA_03460 | -
rxn03408_c0: UDP-N-acetyl-D-glucosamine:undecaprenyl-diphospho-N-acetylmuramoyl-L-alanyl-gamma-D-glutamyl-meso-2,6-diaminopimeloyl-D-alanyl-D-alanine 4-beta-N-acetylglucosaminlytransferase | UDP-N-acetylglucosamine + Undecaprenyl-diphospho-N-acetylmuramoyl-L-alanyl-D-glutamyl-meso-2-6-diaminopimeloyl-D-alanyl-D-alanine <=> UDP + Undecaprenyl-diphospho-N-acetylmuramoyl--N-acetylglucosamine-L-ala-D-glu-meso-2-6-diaminopimeloyl-D-ala-D-ala | cytosol | 2.4.1.227 | BPNJPA_03460 | -
rxn00461_c0: Phosphoenolpyruvate:UDP-N-acetyl-D-glucosamine 1-carboxyvinyl-transferase | Phosphoenolpyruvate + UDP-N-acetylglucosamine => Phosphate + UDP-N-acetylglucosamine enolpyruvate | cytosol | 2.5.1.7 | BPNJPA_14220 | -
rxn02284_c0: UDP-N-acetylmuramate:NADP+ oxidoreductase | H+ + NADH + UDP-N-acetylglucosamine enolpyruvate => NAD + UDP-MurNAc | cytosol | 1.3.1.98, 1.1.1.158 | BPNJPA_01265 | -
rxn02286_c0: UDP-N-acetylmuramate:L-alanine ligase (ADP-forming) | ATP + L-Alanine + UDP-MurNAc => Phosphate + H+ + ADP + UDP-N-acetylmuramoyl-L-alanine | cytosol | 6.3.2.8 | BPNJPA_01430 | -
rxn02285_c0: UDP-N-acetylmuramate:NADP+ oxidoreductase | H+ + NADPH + UDP-N-acetylglucosamine enolpyruvate => NADP + UDP-MurNAc | cytosol | 1.3.1.98, 1.1.1.158 | BPNJPA_01265 | -
rxn00851_c0: D-AlanineD-Alanine ligase (ADP-forming) | ATP + 2 D-Alanine => Phosphate + H+ + ADP + Ala-Ala | cytosol | 6.3.2.4 | BPNJPA_02245 | -
rxn03140_c0: UDP-N-acetylmuramoyl-L-alanyl-D-glutamyl-L-lysine:alanyl-D-alanine ligase (ADP-forming) | ATP + Ala-Ala + UDP-N-acetylmuramoyl-L-alanyl-D-glutamyl-L-lysine => Phosphate + H+ + ADP + UDP-N-acetylmuramoyl-L-alanyl-D-glutamyl-L-lysyl-D-alanyl-D-alanine | cytosol | 6.3.2.10 | BPNJPA_02250 | -